Glycolysis / Gluconeogenesis in Clostridium celatum
Subsystem of 36834.0 (lanl/friendlyNets), a genome-scale metabolic model of Clostridium celatum. It holds 16 reactions and 26 genes.
The model file names no subsystems; reactions are grouped by the subsystem or pathway that their identifiers have in BiGG, VMH, KEGG or MetaCyc, so a group may be only a fragment of its pathway.

1. ATP:oxaloacetate carboxy-lyase (transphosphorylating;phosphoenolpyruvate-forming) (rxn00247_c0), EC 4.1.1.49
   Oxaloacetate + ATP → CO2 + Phosphoenolpyruvate + ADP  (cytosol)
   Genes: MCE9654001.1

2. 2-phospho-D-glycerate hydro-lyase (phosphoenolpyruvate-forming) (rxn00459_c0), EC 4.2.1.11
   2-Phospho-D-glycerate ⇌ H2O + Phosphoenolpyruvate  (cytosol)
   Genes: MCE9653901.1 or MCE9654103.1

3. Salicin 6-phosphate glucohydrolase (rxn03482_c0), EC 3.2.1.86
   H2O + Salicin-6P → beta-D-Glucose 6-phosphate + Saligenin  (cytosol)
   Genes: MCE9654456.1 or MCE9656878.1 or MCE9654099.1 or MCE9656292.1 or MCE9654352.1 or MCE9655552.1 or MCE9655744.1

4. beta-D-Glucose 6-phosphate ketol-isomerase (rxn02380_c0), EC 5.3.1.9
   beta-D-Glucose 6-phosphate ⇌ D-fructose-6-phosphate  (cytosol)
   Genes: MCE9655890.1

5. D-Glyceraldehyde-3-phosphate:NAD+ oxidoreductase(phosphorylating) (rxn00781_c0), EC 1.2.1.12, 1.2.1.59
   Glyceraldehyde3-phosphate + NAD + Phosphate ⇌ 1,3-Bisphospho-D-glycerate + NADH + H+  (cytosol)
   Genes: MCE9654082.1

6. ATP:3-phospho-D-glycerate 1-phosphotransferase (rxn01100_c0), EC 2.7.2.3
   ATP + 3-Phosphoglycerate ⇌ ADP + 1,3-Bisphospho-D-glycerate  (cytosol)
   Genes: MCE9654083.1

7. (S)-Lactate:NAD+ oxidoreductase (rxn00499_c0), EC 1.1.1.27
   NAD + L-Lactate ⇌ NADH + Pyruvate + H+  (cytosol)
   Genes: MCE9653686.1 or MCE9656866.1 or MCE9655118.1

8. ATP:pyruvate 2-O-phosphotransferase (rxn00148_c0), EC 2.7.1.40
   ATP + Pyruvate → ADP + Phosphoenolpyruvate + H+  (cytosol)
   Genes: MCE9656093.1 or MCE9654597.1

9. pyruvate:thiamin diphosphate acetaldehydetransferase (decarboxylating) (rxn00011_c0), EC 1.2.4.1, 2.2.1.6, 4.1.1.1
   Pyruvate + TPP + H+ → 2-Hydroxyethyl-ThPP + CO2  (cytosol)
   Genes: MCE9654878.1 and MCE9654884.1

10. D-glyceraldehyde-3-phosphate aldose-ketose-isomerase (rxn00747_c0), EC 5.3.1.1
   Glyceraldehyde3-phosphate ⇌ Glycerone-phosphate  (cytosol)
   Genes: MCE9654084.1

11. Arbutin 6-phosphate glucohydrolase (rxn03481_c0), EC 3.2.1.86
   H2O + Arbutin-6P → Quinol + beta-D-Glucose 6-phosphate  (cytosol)
   Genes: MCE9654456.1 or MCE9656878.1 or MCE9654099.1 or MCE9656292.1 or MCE9654352.1 or MCE9655552.1 or MCE9655744.1

12. 2-Phospho-D-glycerate 2,3-phosphomutase (rxn01106_c0), EC 5.4.2.1, 5.4.2.11, 5.4.2.12
   2-Phospho-D-glycerate ⇌ 3-Phosphoglycerate  (cytosol)
   Genes: MCE9654087.1

13. Ethanol:NAD+ oxidoreductase (rxn00543_c0), EC 1.1.1.1, 1.1.1.71
   Ethanol + NAD ⇌ NADH + H+ + Acetaldehyde  (cytosol)
   Genes: MCE9655796.1

14. Acetaldehyde:NAD+ oxidoreductase (rxn00506_c0), EC 1.2.1.3, 1.2.1.5
   H2O + NAD + Acetaldehyde → NADH + Acetate + 2 H+  (cytosol)
   Genes: MCE9654911.1

15. alpha-D-Glucose 1-phosphate 1,6-phosphomutase (rxn00704_c0), EC 5.4.2.2, 5.4.2.5
   Glucose-1-phosphate ⇌ D-glucose-6-phosphate  (cytosol)
   Genes: MCE9654561.1

16. D-glucose 1-epimerase (rxn01171_c0), EC 5.1.3.3
   D-Glucose ⇌ beta-D-Glucose  (cytosol)
   Genes: MCE9655328.1

Genes: MCE9654001.1, MCE9656093.1, MCE9654597.1, MCE9654456.1, MCE9656878.1, MCE9654099.1, MCE9656292.1, MCE9654352.1, MCE9655552.1, MCE9655744.1, MCE9654082.1, MCE9654911.1, MCE9655890.1, MCE9653686.1, MCE9656866.1, MCE9655118.1, MCE9654084.1, MCE9654083.1, MCE9654087.1, MCE9655796.1, MCE9654878.1, MCE9654884.1, MCE9653901.1, MCE9654103.1, MCE9654561.1, MCE9655328.1